# Fatty acid metabolism - Streptococcus oralis
KEGG pathway sor01212
Organism: Streptococcus oralis (Prokaryotes > Bacteria > Bacilli > Streptococcus)
Genes are placed on KEGG's reference pathway by orthology. The organism may not use every step.
Class: Pathway map

Fatty acid biosynthesis, elongation (module M00083, complete in this genome):
1) Acetyl-[acyl-carrier protein] + Malonyl-[acyl-carrier protein] => Acetoacetyl-[acp]. Acetyl-[acyl-carrier protein] + Malonyl-[acyl-carrier protein] <=> Acetoacetyl-[acp] + CO2 + Acyl-carrier protein (R04355, EC 2.3.1.179). Catalysed by 3-oxoacyl-[acyl-carrier-protein] synthase II: fabB (SOR_1602).
2) Acetoacetyl-[acp] => (3R)-3-Hydroxybutanoyl-[acyl-carrier protein]. (3R)-3-Hydroxybutanoyl-[acyl-carrier protein] + NADP+ <=> Acetoacetyl-[acp] + NADPH + H+ (R04533, EC 1.1.1.100). Catalysed by 3-oxoacyl-[acyl-carrier protein] reductase: SOR_1200, fabG (SOR_1603).
3) (3R)-3-Hydroxybutanoyl-[acyl-carrier protein] => But-2-enoyl-[acyl-carrier protein]. (3R)-3-Hydroxybutanoyl-[acyl-carrier protein] <=> But-2-enoyl-[acyl-carrier protein] + H2O (R04428, EC 4.2.1.59). Catalysed by 3-hydroxyacyl-[acyl-carrier-protein] dehydratase: fabA (SOR_1600).
4) But-2-enoyl-[acyl-carrier protein] => Butyryl-[acp]. Butyryl-[acp] + NAD+ <=> But-2-enoyl-[acyl-carrier protein] + NADH + H+ (R04429, EC 1.3.1.9). Catalysed by enoyl-[acyl-carrier protein] reductase II: fabK (SOR_1605).
5) Butyryl-[acp] + Malonyl-[acyl-carrier protein] => 3-Oxohexanoyl-[acp]. Butyryl-[acp] + Malonyl-[acyl-carrier protein] <=> 3-Oxohexanoyl-[acp] + CO2 + Acyl-carrier protein (R04952, EC 2.3.1.179). Catalysed by 3-oxoacyl-[acyl-carrier-protein] synthase II: fabB.
6) 3-Oxohexanoyl-[acp] => (3R)-3-Hydroxyhexanoyl-[acyl-carrier protein]. (3R)-3-Hydroxyhexanoyl-[acyl-carrier protein] + NADP+ <=> 3-Oxohexanoyl-[acp] + NADPH + H+ (R04953, EC 1.1.1.100). Catalysed by 3-oxoacyl-[acyl-carrier protein] reductase: SOR_1200, fabG.
7) (3R)-3-Hydroxyhexanoyl-[acyl-carrier protein] => trans-Hex-2-enoyl-[acp]. (3R)-3-Hydroxyhexanoyl-[acyl-carrier protein] <=> trans-Hex-2-enoyl-[acp] + H2O (R04954, EC 4.2.1.59). Catalysed by 3-hydroxyacyl-[acyl-carrier-protein] dehydratase: fabA.
8) trans-Hex-2-enoyl-[acp] => Hexanoyl-[acp]. Hexanoyl-[acp] + NAD+ <=> trans-Hex-2-enoyl-[acp] + NADH + H+ (R04955, EC 1.3.1.9). Catalysed by enoyl-[acyl-carrier protein] reductase II: fabK.
9) Hexanoyl-[acp] + Malonyl-[acyl-carrier protein] => 3-Oxooctanoyl-[acp]. Hexanoyl-[acp] + Malonyl-[acyl-carrier protein] <=> 3-Oxooctanoyl-[acp] + CO2 + Acyl-carrier protein (R04957, EC 2.3.1.179). Catalysed by 3-oxoacyl-[acyl-carrier-protein] synthase II: fabB.
10) 3-Oxooctanoyl-[acp] => (3R)-3-Hydroxyoctanoyl-[acyl-carrier protein]. (3R)-3-Hydroxyoctanoyl-[acyl-carrier protein] + NADP+ <=> 3-Oxooctanoyl-[acp] + NADPH + H+ (R04536, EC 1.1.1.100). Catalysed by 3-oxoacyl-[acyl-carrier protein] reductase: SOR_1200, fabG.
11) (3R)-3-Hydroxyoctanoyl-[acyl-carrier protein] => trans-Oct-2-enoyl-[acp]. (3R)-3-Hydroxyoctanoyl-[acyl-carrier protein] <=> trans-Oct-2-enoyl-[acp] + H2O (R04537, EC 4.2.1.59). Catalysed by 3-hydroxyacyl-[acyl-carrier-protein] dehydratase: fabA.
12) trans-Oct-2-enoyl-[acp] => Octanoyl-[acp]. Octanoyl-[acp] + NAD+ <=> trans-Oct-2-enoyl-[acp] + NADH + H+ (R04958, EC 1.3.1.9). Catalysed by enoyl-[acyl-carrier protein] reductase II: fabK.
13) Octanoyl-[acp] + Malonyl-[acyl-carrier protein] => 3-Oxodecanoyl-[acp]. Octanoyl-[acp] + Malonyl-[acyl-carrier protein] <=> 3-Oxodecanoyl-[acp] + CO2 + Acyl-carrier protein (R04960, EC 2.3.1.179). Catalysed by 3-oxoacyl-[acyl-carrier-protein] synthase II: fabB.
14) 3-Oxodecanoyl-[acp] => (3R)-3-Hydroxydecanoyl-[acyl-carrier protein]. (3R)-3-Hydroxydecanoyl-[acyl-carrier protein] + NADP+ <=> 3-Oxodecanoyl-[acp] + NADPH (R04534, EC 1.1.1.100). Catalysed by 3-oxoacyl-[acyl-carrier protein] reductase: SOR_1200, fabG.
15) (3R)-3-Hydroxydecanoyl-[acyl-carrier protein] => trans-Dec-2-enoyl-[acp]. (3R)-3-Hydroxydecanoyl-[acyl-carrier protein] <=> trans-Dec-2-enoyl-[acp] + H2O (R04535, EC 4.2.1.59). Catalysed by 3-hydroxyacyl-[acyl-carrier-protein] dehydratase: fabA.
16) trans-Dec-2-enoyl-[acp] => Decanoyl-[acp]. Decanoyl-[acp] + NAD+ <=> trans-Dec-2-enoyl-[acp] + NADH + H+ (R04961, EC 1.3.1.9). Catalysed by enoyl-[acyl-carrier protein] reductase II: fabK.
17) Decanoyl-[acp] + Malonyl-[acyl-carrier protein] => 3-Oxododecanoyl-[acp]. Decanoyl-[acp] + Malonyl-[acyl-carrier protein] <=> 3-Oxododecanoyl-[acp] + CO2 + Acyl-carrier protein (R04963, EC 2.3.1.179). Catalysed by 3-oxoacyl-[acyl-carrier-protein] synthase II: fabB.
18) 3-Oxododecanoyl-[acp] => (3R)-3-Hydroxydodecanoyl-[acyl-carrier protein]. (3R)-3-Hydroxydodecanoyl-[acyl-carrier protein] + NADP+ <=> 3-Oxododecanoyl-[acp] + NADPH + H+ (R04964, EC 1.1.1.100). Catalysed by 3-oxoacyl-[acyl-carrier protein] reductase: SOR_1200, fabG.
19) (3R)-3-Hydroxydodecanoyl-[acyl-carrier protein] => trans-Dodec-2-enoyl-[acp]. (3R)-3-Hydroxydodecanoyl-[acyl-carrier protein] <=> trans-Dodec-2-enoyl-[acp] + H2O (R04965, EC 4.2.1.59). Catalysed by 3-hydroxyacyl-[acyl-carrier-protein] dehydratase: fabA.
20) trans-Dodec-2-enoyl-[acp] => Dodecanoyl-[acyl-carrier protein]. Dodecanoyl-[acyl-carrier protein] + NAD+ <=> trans-Dodec-2-enoyl-[acp] + NADH + H+ (R04724, EC 1.3.1.9). Catalysed by enoyl-[acyl-carrier protein] reductase II: fabK.
21) Dodecanoyl-[acyl-carrier protein] + Malonyl-[acyl-carrier protein] => 3-Oxotetradecanoyl-[acp]. Dodecanoyl-[acyl-carrier protein] + Malonyl-[acyl-carrier protein] <=> 3-Oxotetradecanoyl-[acp] + CO2 + Acyl-carrier protein (R04726, EC 2.3.1.179). Catalysed by 3-oxoacyl-[acyl-carrier-protein] synthase II: fabB.
22) 3-Oxotetradecanoyl-[acp] => (3R)-3-Hydroxytetradecanoyl-[acyl-carrier protein]. (3R)-3-Hydroxytetradecanoyl-[acyl-carrier protein] + NADP+ <=> 3-Oxotetradecanoyl-[acp] + NADPH + H+ (R04566, EC 1.1.1.100). Catalysed by 3-oxoacyl-[acyl-carrier protein] reductase: SOR_1200, fabG.
23) (3R)-3-Hydroxytetradecanoyl-[acyl-carrier protein] => trans-Tetradec-2-enoyl-[acp]. (3R)-3-Hydroxytetradecanoyl-[acyl-carrier protein] <=> trans-Tetradec-2-enoyl-[acp] + H2O (R04568, EC 4.2.1.59). Catalysed by 3-hydroxyacyl-[acyl-carrier-protein] dehydratase: fabA.
24) trans-Tetradec-2-enoyl-[acp] => Tetradecanoyl-[acp]. Tetradecanoyl-[acp] + NAD+ <=> trans-Tetradec-2-enoyl-[acp] + NADH + H+ (R04966, EC 1.3.1.9). Catalysed by enoyl-[acyl-carrier protein] reductase II: fabK.
25) Tetradecanoyl-[acp] + Malonyl-[acyl-carrier protein] => 3-Oxohexadecanoyl-[acp]. Tetradecanoyl-[acp] + Malonyl-[acyl-carrier protein] <=> 3-Oxohexadecanoyl-[acp] + CO2 + Acyl-carrier protein (R04968, EC 2.3.1.179). Catalysed by 3-oxoacyl-[acyl-carrier-protein] synthase II: fabB.
26) 3-Oxohexadecanoyl-[acp] => (3R)-3-Hydroxypalmitoyl-[acyl-carrier protein]. (3R)-3-Hydroxypalmitoyl-[acyl-carrier protein] + NADP+ <=> 3-Oxohexadecanoyl-[acp] + NADPH + H+ (R04543, EC 1.1.1.100). Catalysed by 3-oxoacyl-[acyl-carrier protein] reductase: SOR_1200, fabG.
27) (3R)-3-Hydroxypalmitoyl-[acyl-carrier protein] => trans-Hexadec-2-enoyl-[acp]. (3R)-3-Hydroxypalmitoyl-[acyl-carrier protein] <=> trans-Hexadec-2-enoyl-[acp] + H2O (R04544, EC 4.2.1.59). Catalysed by 3-hydroxyacyl-[acyl-carrier-protein] dehydratase: fabA.
28) trans-Hexadec-2-enoyl-[acp] => Hexadecanoyl-[acp]. Hexadecanoyl-[acp] + NAD+ <=> trans-Hexadec-2-enoyl-[acp] + NADH + H+ (R04969, EC 1.3.1.9). Catalysed by enoyl-[acyl-carrier protein] reductase II: fabK.

Fatty acid biosynthesis, initiation (module M00082, complete in this genome):
1) Acetyl-CoA => Malonyl-CoA. ATP + Acetyl-CoA + HCO3- <=> ADP + Orthophosphate + Malonyl-CoA (R00742, EC 6.4.1.2). Catalysed by acetyl-CoA carboxylase, biotin carboxylase subunit: SOR_1599; acetyl-CoA carboxylase carboxyl transferase subunit alpha: SOR_1597; acetyl-CoA carboxylase carboxyl transferase subunit beta: SOR_1598; acetyl-CoA carboxylase biotin carboxyl carrier protein: accB (SOR_1601).
2) Malonyl-CoA => Malonyl-[acyl-carrier protein]. Malonyl-CoA + Acyl-carrier protein <=> CoA + Malonyl-[acyl-carrier protein] (R01626, EC 2.3.1.39). Catalysed by [acyl-carrier-protein] S-malonyltransferase: fabD (SOR_1604).
3) From the substrate of step 1: Acetyl-CoA => Acetyl-[acyl-carrier protein]. Reaction R01624. No gene is listed for this step.
4) Acetyl-[acyl-carrier protein] + Malonyl-[acyl-carrier protein] => Acetoacetyl-[acp]. Reaction R04355 (fabB), as in step 1 of module M00083.
- Alternative to steps 3-4: Acetyl-CoA + Malonyl-[acyl-carrier protein] => Acetoacetyl-[acp]. Acetyl-CoA + Malonyl-[acyl-carrier protein] <=> Acetoacetyl-[acp] + CoA + CO2 (R10707, EC 2.3.1.180). Catalysed by 3-oxoacyl-[acyl-carrier-protein] synthase III: fabH (SOR_1607), SOR_1789.

Further reactions:
- 3-Oxohexanoyl-CoA <=> Butanoyl-CoA + Acetyl-CoA. Acetyl-CoA + Butanoyl-CoA <=> CoA + 3-Oxohexanoyl-CoA (R01177, EC 2.3.1.9). Catalysed by acetyl-CoA C-acetyltransferase: SOR_1947.
- Acetoacetyl-CoA <=> Acetyl-CoA. 2 Acetyl-CoA <=> CoA + Acetoacetyl-CoA (R00238, EC 2.3.1.9). Catalysed by acetyl-CoA C-acetyltransferase: SOR_1947.
- Hexadecanoyl-[acp] => 3-Oxostearoyl-[acp]. Hexadecanoyl-[acp] + Malonyl-[acyl-carrier protein] <=> 3-Oxostearoyl-[acp] + Acyl-carrier protein + CO2 (R07762, EC 2.3.1.179). Catalysed by 3-oxoacyl-[acyl-carrier-protein] synthase II: fabB.
- 3-Oxostearoyl-[acp] => (3R)-3-Hydroxyoctadecanoyl-[acyl-carrier protein]. 3-Oxostearoyl-[acp] + NADPH + H+ <=> (3R)-3-Hydroxyoctadecanoyl-[acyl-carrier protein] + NADP+ (R07763, EC 1.1.1.100). Catalysed by 3-oxoacyl-[acyl-carrier protein] reductase: SOR_1200, fabG.
- (3R)-3-Hydroxyoctadecanoyl-[acyl-carrier protein] => (2E)-Octadecenoyl-[acp]. (3R)-3-Hydroxyoctadecanoyl-[acyl-carrier protein] <=> (2E)-Octadecenoyl-[acp] + H2O (R07764, EC 2.3.1.-, 4.2.1.-). Catalysed by 3-hydroxyacyl-[acyl-carrier-protein] dehydratase: fabA.
- (2E)-Octadecenoyl-[acp] => Octadecanoyl-[acyl-carrier protein]. (2E)-Octadecenoyl-[acp] + NADH + H+ <=> Octadecanoyl-[acyl-carrier protein] + NAD+ (R07765, EC 1.3.1.9). Catalysed by enoyl-[acyl-carrier protein] reductase II: fabK.

Modules complete in this genome:
- Fatty acid biosynthesis, initiation (M00082)
- Fatty acid biosynthesis, elongation (M00083)
